Plant polysaccharide degradation in Clostridium sp Marseille P2538
Subsystem of AGORA2 Clostridium sp Marseille P2538, a genome-scale metabolic model of Clostridium sp Marseille P2538, version 2.01. It holds 4 reactions and 3 genes.

1. a-galactosidase (melibiose) (GALS3), EC 3.2.1.22
   Water + Melibiose → D-Galactose + D-glucose  (cytosol)
   Genes: BN6689_RS08435

2. a-galactosidase (stachyose) (STYSGH), EC 3.2.1.22
   Water + Stachyose ⇌ D-Galactose + Raffinose  (cytosol)
   Genes: BN6689_RS08435

3. Raffinose galactohydrolase (RAFGH), EC 3.2.1.22
   Water + Raffinose → D-Galactose + Sucrose  (cytosol)
   Genes: BN6689_RS08435

4. sucrose hydrolyzing enzyme (SUCR), EC 3.2.1.26
   Water + Sucrose → D-Fructose + D-glucose  (cytosol)
   Genes: BN6689_RS17225 or BN6689_RS08430

Genes: BN6689_RS08435, BN6689_RS17225, BN6689_RS08430